iJO1366 (zakandrewking/escher): Transport, periplasmatic
Organism: an organism or community that the file does not name
7 reactions.
The model file names no subsystems; reactions are grouped by the subsystem or pathway that their identifiers have in BiGG, VMH, KEGG or MetaCyc, so a group may be only a fragment of its pathway.

1. ALAt2rpp
   H+ [periplasm] + L-Alanine [periplasm] ⇌ L-Alanine [cytosol] + H+ [cytosol]

2. ASPt2rpp
   L-Aspartate [periplasm] + H+ [periplasm] ⇌ L-Aspartate [cytosol] + H+ [cytosol]

3. CYTDt2rpp
   Cytidine [periplasm] + H+ [periplasm] ⇌ Cytidine [cytosol] + H+ [cytosol]

4. GLYt2rpp
   H+ [periplasm] + Glycine [periplasm] ⇌ Glycine [cytosol] + H+ [cytosol]

5. THMDt2rpp
   Thymidine [periplasm] + H+ [periplasm] ⇌ H+ [cytosol] + Thymidine [cytosol]

6. URAt2rpp
   Uracil [periplasm] + H+ [periplasm] ⇌ Uracil [cytosol] + H+ [cytosol]

7. URIt2rpp
   Uridine [periplasm] + H+ [periplasm] ⇌ Uridine [cytosol] + H+ [cytosol]